AGORA2 Bacillus cereus VD133: ROS detoxification
Organism: Bacillus cereus VD133
3 reactions and 24 genes.

- 2 H+ + 2 superoxide => Hydrogen peroxide + O2 in the cytosol. Superoxide Dismutase (EC 1.15.1.1), encoded by (IIU_RS13720 or IIU_RS30165 or IIU_RS20545) or IIU_RS04765 or IIU_RS17820 or WP_016110873.1. KEGG R00275; MetaNetX MNXR104498.
- Hydrogen peroxide + Reduced thioredoxin => 2 H2O + Oxidized thioredoxin in the cytosol. hydrogen peroxide reductase (thioredoxin) (EC 1.11.1.7), encoded by IIU_RS08760 or WP_000841306.1 or WP_000448622.1 or IIU_RS15740 or IIU_RS00285 or IIU_RS08225 or WP_000738450.1 or WP_001053285.1 or IIU_RS04340 or IIU_RS18240 or IIU_RS14365 or WP_000634884.1 or IIU_RS25845. MetaNetX MNXR84323.
- 2 Hydrogen peroxide => 2 H2O + O2 in the cytosol. Hydrogen-Peroxide:Hydrogen-Peroxide Oxidoreductase Ec:1.11.1.6, encoded by (WP_016109536.1 or IIU_RS02875 or WP_001005108.1 or IIU_RS00710 or IIU_RS12440) or (IIU_RS12440 or IIU_RS00710 or WP_001005108.1 or WP_016109536.1 or IIU_RS02875). MetaNetX MNXR1045.

Genes: IIU_RS13720, IIU_RS30165, IIU_RS20545, IIU_RS04765, IIU_RS17820, WP_016110873.1, IIU_RS08760, WP_000841306.1, WP_000448622.1, IIU_RS15740, IIU_RS00285, IIU_RS08225, WP_000738450.1, WP_001053285.1, IIU_RS04340, IIU_RS18240, IIU_RS14365, WP_000634884.1, IIU_RS25845, WP_016109536.1, IIU_RS02875, WP_001005108.1, IIU_RS00710, IIU_RS12440